Lactobacillus taiwanensis strain 111m (Tjmoutinho/Lactobacillus): Lysine biosynthesis
Organism: Lactobacillus taiwanensis
7 reactions and 4 genes.
The model file names no subsystems; reactions are grouped by the subsystem or pathway that their identifiers have in BiGG, VMH, KEGG or MetaCyc, so a group may be only a fragment of its pathway.

1. N6-Acetyl-LL-2,6-diaminoheptanedioate amidohydrolase (rxn01972_c), EC 3.5.1.47
   H2O + N-acetyl-LL-2,6-diaminopimelate <=> Acetate + LL-2,6-Diaminopimelate  (cytosol)
   Genes: 508451_._18_._peg_._481

2. LL-2,6-Diaminoheptanedioate 2-epimerase (rxn01974_c), EC 5.1.1.7
   LL-2,6-Diaminopimelate <=> meso-2,6-Diaminopimelate  (cytosol)
   Genes: 508451_._18_._peg_._477

3. meso-2,6-diaminoheptanedioate carboxy-lyase (L-lysine-forming) (rxn00313_c), EC 4.1.1.20
   H+ + meso-2,6-Diaminopimelate => CO2 + L-Lysine  (cytosol)
   Genes: 508451_._18_._peg_._479

4. UDP-N-acetylmuramoyl-L-alanyl-D-glutamate:(L)-meso-2,6-diaminoheptanedioate gamma-ligase (ADP-forming) (rxn02011_c), EC 6.3.2.13
   ATP + meso-2,6-Diaminopimelate + UDP-N-acetylmuramoyl-L-alanyl-D-glutamate => ADP + Phosphate + H+ + UDP-N-acetylmuramoyl-L-alanyl-D-gamma-glutamyl-meso-2-6-diaminopimelate  (cytosol)

5. UDP-N-acetylmuramoyl-L-alanyl-D-glutamyl-meso-2,6-diaminoheptanedioate:D-alanyl-D-alanine ligase(ADP-forming) (rxn03164_c), EC 6.3.2.10, 6.3.2.15
   ATP + Ala-Ala + UDP-N-acetylmuramoyl-L-alanyl-D-gamma-glutamyl-meso-2-6-diaminopimelate => ADP + Phosphate + H+ + UDP-N-acetylmuramoyl-L-alanyl-D-glutamyl-6-carboxy-L-lysyl-D-alanyl- D-alanine  (cytosol)

6. rxn03012 (rxn03012_c), EC 3.5.99.-
   L-2-Amino-6-oxopimelate => H2O + H+ + tetrahydrodipicolinate  (cytosol)

7. Acetyl-CoA:L-2,3,4,5-tetrahydrodipicolinate N2-acetyltransferase (rxn03030_c), EC 2.3.1.89
   H2O + Acetyl-CoA + tetrahydrodipicolinate <=> CoA + L-2-Acetamido-6-oxopimelate  (cytosol)
   Genes: 508451_._18_._peg_._480

Genes: 508451_._18_._peg_._480, 508451_._18_._peg_._477, 508451_._18_._peg_._481, 508451_._18_._peg_._479